Cardiolipin Biosynthesis CL(i-12:0/i-14:0/i-24:0/i-12:0) (SMP0052020, PW052928)

Organism: Homo sapiens
Category: Disease

Steps
1. NADH + Dihydroxyacetone phosphate + Hydrogen Ion => NAD + Glycerol 3-phosphate; enzyme: Glycerol-3-phosphate dehydrogenase [NAD(+)], cytoplasmic (GPD1)
2. Isododecanoyl-CoA + Glycerol 3-phosphate => Coenzyme A + LPA(i-12:0/0:0); enzyme: Glycerol-3-phosphate acyltransferase 1, mitochondrial (GPAM)
3. LPA(i-12:0/0:0) + Isotetradecanoyl-CoA => Coenzyme A + PA(i-12:0/i-14:0); enzyme: 1-acyl-sn-glycerol-3-phosphate acyltransferase epsilon (AGPAT5)
4. PA(i-12:0/i-14:0) + Cytidine triphosphate => Pyrophosphate + CDP-DG(i-12:0/i-14:0); enzyme: Phosphatidate cytidylyltransferase 2 (CDS2); EC 2.7.7.41
5. Glycerol 3-phosphate + CDP-DG(i-12:0/i-14:0) => Cytidine monophosphate + PGP(i-12:0/i-14:0); enzyme: CDP-diacylglycerol--glycerol-3-phosphate 3-phosphatidyltransferase, mitochondrial (PGS1); EC 2.7.8.5
6. PGP(i-12:0/i-14:0) + Water => PG(i-12:0/i-14:0) + Phosphate; enzyme: Phosphatidylglycerophosphatase and protein-tyrosine phosphatase 1 (PTPMT1)
7. PG(i-12:0/i-14:0) + CDP-DG(i-24:0/i-12:0) => Cytidine monophosphate + CL(i-12:0/i-14:0/i-24:0/i-12:0); enzyme: Cardiolipin synthase (CRLS1)

Linked pathways
Glycolysis via Dihydroxyacetone phosphate

Proteins
Phosphatidate cytidylyltransferase 2 (CDS2, O95674); Cardiolipin synthase (CRLS1, Q9UJA2); CDP-diacylglycerol--glycerol-3-phosphate 3-phosphatidyltransferase, mitochondrial (PGS1, Q32NB8); Glycerol-3-phosphate acyltransferase 1, mitochondrial (GPAM, Q9HCL2); Glycerol-3-phosphate dehydrogenase [NAD(+)], cytoplasmic (GPD1, P21695); Phosphatidylglycerophosphatase and protein-tyrosine phosphatase 1 (PTPMT1, Q8WUK0); 1-acyl-sn-glycerol-3-phosphate acyltransferase epsilon (AGPAT5, Q9NUQ2)

Metabolites
CDP-DG(i-12:0/i-14:0); CDP-DG(i-24:0/i-12:0); CL(i-12:0/i-14:0/i-24:0/i-12:0); Coenzyme A; Cytidine monophosphate; Cytidine triphosphate; Dihydroxyacetone phosphate; Glycerol 3-phosphate; Hydrogen Ion; Isododecanoyl-CoA; Isotetradecanoyl-CoA; LPA(i-12:0/0:0); NAD; NADH; PA(i-12:0/i-14:0); PG(i-12:0/i-14:0); PGP(i-12:0/i-14:0); Phosphate; Pyrophosphate; Water

Description
Cardiolipin (CL) is an important component of the inner mitochondrial membrane where it constitutes about 20% of the total lipid composition. It is essential for the optimal function of numerous enzymes that are involved in mitochondrial energy metabolism. (Wikipedia) Cardiolipin biosynthesis occurs mainly in the mitochondria, but there also exists an alternative synthesis route for CDP-diacylglycerol that takes place in the endoplasmic reticulum. This second route may supplement this pathway. All membrane-localized enzymes are coloured dark green in the image. First, dihydroxyacetone phosphate (or glycerone phosphate) from glycolysis is used by the cytosolic enzyme glycerol-3-phosphate dehydrogenase [NAD(+)] to synthesize sn-glycerol 3-phosphate. Second, the mitochondrial outer membrane enzyme glycerol-3-phosphate acyltransferase esterifies an acyl-group to the sn-1 position of sn-glycerol 3-phosphate to form 1-acyl-sn-glycerol 3-phosphate (lysophosphatidic acid or LPA). Third, the enzyme 1-acyl-sn-glycerol-3-phosphate acyltransferase converts LPA into phosphatidic acid (PA or 1,2-diacyl-sn-glycerol 3-phosphate) by esterifying an acyl-group to the sn-2 position of the glycerol backbone. PA is then transferred to the inner mitochondrial membrane to continue cardiolipin synthesis. Fourth, magnesium-dependent phosphatidate cytidylyltransferase catalyzes the conversion of PA into CDP-diacylglycerol. Fifth, CDP-diacylglycerol--glycerol-3-phosphate 3-phosphatidyltransferase synthesizes phosphatidylglycerophosphate (PGP). Sixth, phosphatidylglycerophosphatase and protein-tyrosine phosphatase dephosphorylates PGP to form phosphatidylglycerol (PG). Last, cardiolipin synthase catalyzes the synthesis of cardiolipin by transferring a phosphatidyl group from a second CDP-diacylglycerol to PG. It requires a divalent metal cation cofactor. Newly synthesized cardiolipins undergo remodeling, a process carried out by the enzyme tafazzin. A mutated tafazzin gene disrupts this post-synthetic remodeling and causes Barth syndrome (BTHS), an X-linked human disease (PMID: 16973164). BTHS patients seem to lack acyl specificity and consequently, many potential cardiolipin species can exist (PMID: 16226238).

References
PMID 16678169, PMID 21173190, PMID 22409430, PMID 18238778, PMID 16460752, PMID 24549054, PMID 7772607, PMID 14702039, PMID 17974005